Fatty acid biosynthesis in Bacillus selenitireducens (strain ATCC 700615 / DSM 15326 / MLS10)
Subsystem of Path2Models BMID000000140534, a genome-scale metabolic model of Bacillus selenitireducens (strain ATCC 700615 / DSM 15326 / MLS10). It holds 43 reactions and 18 genes.
The model assigns no subsystems; reactions are grouped by the KEGG pathway of their KEGG reaction, so a group may be only a fragment of its pathway. Arrows are two-way because the pipeline did not curate directions.

1. R07765, EC 1.3.1.93
   H(+) + NADH(2-) + (2E)-Octadecenoyl-[acp] ⇌ Octadecanoyl-[acyl-carrier protein] + NAD(+)  (intracellular)
   Genes: Bsel_1557
   KEGG R07765

2. Hexadecanoyl-[acyl-carrier protein]:malonyl-CoA C-acyltransferase(decarboxylating, oxoacyl- and enoyl-reducing), EC 1.3.1.9, 2.3.1.86
   H(+) + NADH(2-) + trans-Hexadec-2-enoyl-[acp] ⇌ NAD(+) + palmitoyl-[acyl-carrier protein]  (intracellular)
   Genes: Bsel_1557
   KEGG R04969

3. R07762, EC 2.3.1.179, 2.3.1.199, 2.3.1.41
   CO(2) + 3-Oxostearoyl-[acp] + holo-[acyl-carrier protein] ⇌ carboxyacetyl-[acyl-carrier protein] + palmitoyl-[acyl-carrier protein]  (intracellular)
   Genes: Bsel_1537
   KEGG R07762

4. Hexadecanoyl-[acyl-carrier protein:malonyl-CoA C-acyltransferase(decarboxylating, oxoacyl- and enoyl-reducing and thioester-hydrolysing), EC 1.3.1.10, 2.3.1.85
   H(+) + trans-Hexadec-2-enoyl-[acp] + NADPH ⇌ NADP(+) + palmitoyl-[acyl-carrier protein]  (intracellular)
   Genes: Bsel_1557
   KEGG R04970

5. R07763, EC 1.1.1.100
   H(+) + 3-Oxostearoyl-[acp] + NADPH ⇌ 3-Hydroxyoctadecanoyl-[acp] + NADP(+)  (intracellular)
   Genes: Bsel_1337 or Bsel_1710 or Bsel_1805 or Bsel_2617 or Bsel_2736 or Bsel_2808 or Bsel_2817
   KEGG R07763

6. R07764, EC 4.2.1.134
   H2O + (2E)-Octadecenoyl-[acp] ⇌ 3-Hydroxyoctadecanoyl-[acp]  (intracellular)
   Genes: Bsel_3133
   KEGG R07764

7. (3R)-3-Hydroxypalmitoyl-[acyl-carrier-protein]:NADP+ oxidoreductase, EC 1.1.1.100, 2.3.1.85, 2.3.1.86
   H(+) + 3-oxopalmitoyl-[acyl-carrier protein] + NADPH ⇌ (3R)-3-Hydroxypalmitoyl-[acyl-carrier protein] + NADP(+)  (intracellular)
   Genes: Bsel_1337 or Bsel_1710 or Bsel_1805 or Bsel_2617 or Bsel_2736 or Bsel_2808 or Bsel_2817
   KEGG R04543

8. (3R)-3-Hydroxypalmitoyl-[acyl-carrier-protein] hydro-lyase, EC 2.3.1.85, 2.3.1.86, 4.2.1.59, 4.2.1.61
   H2O + trans-Hexadec-2-enoyl-[acp] ⇌ (3R)-3-Hydroxypalmitoyl-[acyl-carrier protein]  (intracellular)
   Genes: Bsel_3133
   KEGG R04544

9. (3R)-3-Hydroxytetradecanoyl-[acyl-carrier-protein]:NADP+ oxidoreductase, EC 1.1.1.100, 2.3.1.85, 2.3.1.86
   H(+) + 3-Oxotetradecanoyl-[acp] + NADPH ⇌ (3R)-3-Hydroxytetradecanoyl-[acyl-carrier protein] + NADP(+)  (intracellular)
   Genes: Bsel_1337 or Bsel_1710 or Bsel_1805 or Bsel_2617 or Bsel_2736 or Bsel_2808 or Bsel_2817
   KEGG R04566

10. (3R)-3-Hydroxypalmitoyl-[acyl-carrier-protein] hydro-lyase, EC 2.3.1.85, 2.3.1.86, 4.2.1.59, 4.2.1.61
   H2O + trans-Tetradec-2-enoyl-[acp] ⇌ (3R)-3-Hydroxytetradecanoyl-[acyl-carrier protein]  (intracellular)
   Genes: Bsel_3133
   KEGG R04568

11. (3R)-3-Hydroxydodecanoyl-[acyl-carrier-protein]:NADP+ oxidoreductase, EC 1.1.1.100, 2.3.1.85, 2.3.1.86
   H(+) + 3-Oxododecanoyl-[acp] + NADPH ⇌ (R)-3-Hydroxydodecanoyl-[acp] + NADP(+)  (intracellular)
   Genes: Bsel_1337 or Bsel_1710 or Bsel_1805 or Bsel_2617 or Bsel_2736 or Bsel_2808 or Bsel_2817
   KEGG R04964

12. (3R)-3-Hydroxybutanoyl-[acyl-carrier-protein] hydro-lyase, EC 2.3.1.85, 2.3.1.86, 4.2.1.58, 4.2.1.59, 4.2.1.60, 4.2.1.61
   H2O + trans-Dodec-2-enoyl-[acp] ⇌ (R)-3-Hydroxydodecanoyl-[acp]  (intracellular)
   Genes: Bsel_3133
   KEGG R04965

13. (3R)-3-Hydroxydecanoyl-[acyl-carrier-protein]:NADP+ oxidoreductase, EC 1.1.1.100, 2.3.1.85, 2.3.1.86
   H(+) + 3-Oxodecanoyl-[acp] + NADPH ⇌ (3R)-3-Hydroxydecanoyl-[acyl-carrier protein] + NADP(+)  (intracellular)
   Genes: Bsel_1337 or Bsel_1710 or Bsel_1805 or Bsel_2617 or Bsel_2736 or Bsel_2808 or Bsel_2817
   KEGG R04534

14. (3R)-3-Hydroxybutanoyl-[acyl-carrier-protein] hydro-lyase, EC 2.3.1.85, 2.3.1.86, 4.2.1.58, 4.2.1.59, 4.2.1.60, 4.2.1.61
   H2O + trans-Dec-2-enoyl-[acp] ⇌ (3R)-3-Hydroxydecanoyl-[acyl-carrier protein]  (intracellular)
   Genes: Bsel_3133
   KEGG R04535

15. (3R)-3-Hydroxyoctanoyl-[acyl-carrier-protein]:NADP+ oxidoreductase, EC 1.1.1.100, 2.3.1.85, 2.3.1.86
   H(+) + 3-Oxooctanoyl-[acp] + NADPH ⇌ (3R)-3-Hydroxyoctanoyl-[acyl-carrier protein] + NADP(+)  (intracellular)
   Genes: Bsel_1337 or Bsel_1710 or Bsel_1805 or Bsel_2617 or Bsel_2736 or Bsel_2808 or Bsel_2817
   KEGG R04536

16. (3R)-3-Hydroxybutanoyl-[acyl-carrier-protein] hydro-lyase, EC 2.3.1.85, 2.3.1.86, 4.2.1.58, 4.2.1.59, 4.2.1.61
   H2O + trans-Oct-2-enoyl-[acp] ⇌ (3R)-3-Hydroxyoctanoyl-[acyl-carrier protein]  (intracellular)
   Genes: Bsel_3133
   KEGG R04537

17. (3R)-3-Hydroxyhexanoyl-[acyl-carrier-protein]:NADP+ oxidoreductase, EC 1.1.1.100, 2.3.1.85, 2.3.1.86
   H(+) + 3-Oxohexanoyl-[acp] + NADPH ⇌ (R)-3-Hydroxyhexanoyl-[acp] + NADP(+)  (intracellular)
   Genes: Bsel_1337 or Bsel_1710 or Bsel_1805 or Bsel_2617 or Bsel_2736 or Bsel_2808 or Bsel_2817
   KEGG R04953

18. (3R)-3-Hydroxybutanoyl-[acyl-carrier-protein] hydro-lyase, EC 2.3.1.85, 2.3.1.86, 4.2.1.58, 4.2.1.59
   H2O + trans-Hex-2-enoyl-[acp] ⇌ (R)-3-Hydroxyhexanoyl-[acp]  (intracellular)
   Genes: Bsel_3133
   KEGG R04954

19. (3R)-3-Hydroxybutanoyl-[acyl-carrier protein]:NADP+ oxidoreductase, EC 1.1.1.100, 2.3.1.85, 2.3.1.86
   H(+) + acetoacetyl-[acyl-carrier protein] + NADPH ⇌ NADP(+) + (3R)-3-Hydroxybutanoyl-[acyl-carrier protein]  (intracellular)
   Genes: Bsel_1337 or Bsel_1710 or Bsel_1805 or Bsel_2617 or Bsel_2736 or Bsel_2808 or Bsel_2817
   KEGG R04533

20. (3R)-3-Hydroxybutanoyl-[acyl-carrier-protein] hydro-lyase, EC 4.2.1.58, 4.2.1.59
   H2O + But-2-enoyl-[acyl-carrier protein] ⇌ (3R)-3-Hydroxybutanoyl-[acyl-carrier protein]  (intracellular)
   Genes: Bsel_3133
   KEGG R04428

21. Tetradecanoyl-[acyl-carrier protein]:malonyl-CoA C-acyltransferase(decarboxylating, oxoacyl- and enoyl-reducing and thioester-hydrolysing), EC 1.3.1.10, 2.3.1.85
   H(+) + trans-Tetradec-2-enoyl-[acp] + NADPH ⇌ NADP(+) + myristoyl-[acyl-carrier protein]  (intracellular)
   Genes: Bsel_1557
   KEGG R04967

22. Tetradecanoyl-[acyl-carrier protein]:malonyl-[acyl-carrier-protein] C-acyltransferase (decarboxylating), EC 2.3.1.179, 2.3.1.180, 2.3.1.41, 2.3.1.85, 2.3.1.86
   CO(2) + 3-oxopalmitoyl-[acyl-carrier protein] + holo-[acyl-carrier protein] ⇌ carboxyacetyl-[acyl-carrier protein] + myristoyl-[acyl-carrier protein]  (intracellular)
   Genes: Bsel_1537
   KEGG R04968

23. Acyl-[acyl-carrier-protein]:malonyl-[acyl-carrier-protein] C-acyltransferase (decarboxylating), EC 2.3.1.179, 2.3.1.180, 2.3.1.41, 2.3.1.85, 2.3.1.86
   acetyl-[acyl-carrier protein] + carboxyacetyl-[acyl-carrier protein] ⇌ acetoacetyl-[acyl-carrier protein] + CO(2) + holo-[acyl-carrier protein]  (intracellular)
   Genes: Bsel_1536 or Bsel_1537
   KEGG R04355

24. acetyl-CoA:[acyl-carrier-protein] S-acetyltransferase, EC 2.3.1.179, 2.3.1.180, 2.3.1.38, 2.3.1.41, 2.3.1.85, 2.3.1.86
   CoA + acetyl-[acyl-carrier protein] ⇌ acetyl-CoA(4-) + holo-[acyl-carrier protein]  (intracellular)
   Genes: Bsel_1536
   KEGG R01624

25. dodecanoyl-[acyl-carrier-protein]:malonyl-[acyl-carrier-protein] C-acyltransferase (decarboxylating), EC 2.3.1.179, 2.3.1.180, 2.3.1.41, 2.3.1.85, 2.3.1.86
   CO(2) + 3-Oxotetradecanoyl-[acp] + holo-[acyl-carrier protein] ⇌ carboxyacetyl-[acyl-carrier protein] + a dodecanoyl-[acp]  (intracellular)
   Genes: Bsel_1537
   KEGG R04726

26. Dodecanoyl-[acyl-carrier protein]:malonyl-CoA C-acyltransferase(decarboxylating, oxoacyl- and enoyl-reducing), EC 1.3.1.9, 2.3.1.86
   H(+) + NADH(2-) + trans-Dodec-2-enoyl-[acp] ⇌ a dodecanoyl-[acp] + NAD(+)  (intracellular)
   Genes: Bsel_1557
   KEGG R04724

27. Dodecanoyl-[acyl-carrier protein]: malonyl-CoA C-acyltransferase(decarboxylating, oxoacyl- and enoyl-reducing and thioester-hydrolysing), EC 1.3.1.10, 2.3.1.85
   H(+) + trans-Dodec-2-enoyl-[acp] + NADPH ⇌ NADP(+) + a dodecanoyl-[acp]  (intracellular)
   Genes: Bsel_1557
   KEGG R04725

28. Decanoyl-[acyl-carrier protein]:malonyl-CoA C-acyltransferase(decarboxylating, oxoacyl- and enoyl-reducing and thioester-hydrolysing), EC 1.3.1.10, 2.3.1.85
   H(+) + trans-Dec-2-enoyl-[acp] + NADPH ⇌ decanoyl-[acyl-carrier protein] + NADP(+)  (intracellular)
   Genes: Bsel_1557
   KEGG R04962

29. Decanoyl-[acyl-carrier protein]:malonyl-[acyl-carrier-protein] C-acyltransferase (decarboxylating), EC 2.3.1.179, 2.3.1.180, 2.3.1.41, 2.3.1.85, 2.3.1.86
   CO(2) + 3-Oxododecanoyl-[acp] + holo-[acyl-carrier protein] ⇌ decanoyl-[acyl-carrier protein] + carboxyacetyl-[acyl-carrier protein]  (intracellular)
   Genes: Bsel_1537
   KEGG R04963

30. Decanoyl-[acyl-carrier protein]:malonyl-CoA C-acyltransferase(decarboxylating, oxoacyl- and enoyl-reducing), EC 1.3.1.9, 2.3.1.86
   H(+) + NADH(2-) + trans-Dec-2-enoyl-[acp] ⇌ decanoyl-[acyl-carrier protein] + NAD(+)  (intracellular)
   Genes: Bsel_1557
   KEGG R04961

31. Tetradecanoyl-[acyl-carrier protein]:malonyl-CoA C-acyltransferase(decarboxylating, oxoacyl- and enoyl-reducing), EC 1.3.1.9, 2.3.1.86
   H(+) + NADH(2-) + trans-Tetradec-2-enoyl-[acp] ⇌ myristoyl-[acyl-carrier protein] + NAD(+)  (intracellular)
   Genes: Bsel_1557
   KEGG R04966

32. Octanoyl-[acyl-carrier protein]:malonyl-CoA C-acyltransferase(decarboxylating, oxoacyl- and enoyl-reducing), EC 1.3.1.9, 2.3.1.86
   H(+) + NADH(2-) + trans-Oct-2-enoyl-[acp] ⇌ NAD(+) + octanoyl-[acyl-carrier protein]  (intracellular)
   Genes: Bsel_1557
   KEGG R04958

33. Hexanoyl-[acyl-carrier protein]:malonyl-CoA C-acyltransferase(decarboxylating, oxoacyl- and enoyl-reducing), EC 1.3.1.9, 2.3.1.86
   H(+) + NADH(2-) + trans-Hex-2-enoyl-[acp] ⇌ Hexanoyl-[acp] + NAD(+)  (intracellular)
   Genes: Bsel_1557
   KEGG R04955

34. hexanoyl-[acyl-carrier protein]:malonyl-[acyl-carrier-protein] C-acyltransferase (decarboxylating), EC 2.3.1.179, 2.3.1.180, 2.3.1.41, 2.3.1.85, 2.3.1.86
   CO(2) + 3-Oxooctanoyl-[acp] + holo-[acyl-carrier protein] ⇌ carboxyacetyl-[acyl-carrier protein] + Hexanoyl-[acp]  (intracellular)
   Genes: Bsel_1537
   KEGG R04957

35. Hexanoyl-[acyl-carrier protein]:oxoacyl- and enoyl-reducing and thioester-hydrolysing), EC 1.3.1.10, 2.3.1.85
   H(+) + trans-Hex-2-enoyl-[acp] + NADPH ⇌ Hexanoyl-[acp] + NADP(+)  (intracellular)
   Genes: Bsel_1557
   KEGG R04956

36. Octanoyl-[acyl-carrier protein]:malonyl-CoA C-acyltransferase(decarboxylating, oxoacyl- and enoyl-reducing and thioester-hydrolysing), EC 1.3.1.10, 2.3.1.85
   H(+) + trans-Oct-2-enoyl-[acp] + NADPH ⇌ NADP(+) + octanoyl-[acyl-carrier protein]  (intracellular)
   Genes: Bsel_1557
   KEGG R04959

37. Butyryl-[acyl-carrier protein]:malonyl-CoA C-acyltransferase(decarboxylating, oxoacyl- and enoyl-reducing and thioester-hydrolysing), EC 1.3.1.10
   H(+) + But-2-enoyl-[acyl-carrier protein] + NADPH ⇌ Butyryl-[acp] + NADP(+)  (intracellular)
   Genes: Bsel_1557
   KEGG R04430

38. butyryl-[acyl-carrier protein]:malonyl-[acyl-carrier-protein] C-acyltransferase (decarboxylating), EC 2.3.1.179, 2.3.1.180, 2.3.1.41, 2.3.1.85, 2.3.1.86
   CO(2) + 3-Oxohexanoyl-[acp] + holo-[acyl-carrier protein] ⇌ carboxyacetyl-[acyl-carrier protein] + Butyryl-[acp]  (intracellular)
   Genes: Bsel_1537
   KEGG R04952

39. Butyryl-[acyl-carrier protein]:malonyl-CoA C-acyltransferase(decarboxylating, oxoacyl- and enoyl-reducing), EC 1.3.1.9, 2.3.1.86
   H(+) + NADH(2-) + But-2-enoyl-[acyl-carrier protein] ⇌ Butyryl-[acp] + NAD(+)  (intracellular)
   Genes: Bsel_1557
   KEGG R04429

40. Octanoyl-[acyl-carrier protein]:malonyl-[acyl-carrier-protein] C-acyltransferase (decarboxylating), EC 2.3.1.179, 2.3.1.180, 2.3.1.41, 2.3.1.85, 2.3.1.86
   CO(2) + 3-Oxodecanoyl-[acp] + holo-[acyl-carrier protein] ⇌ carboxyacetyl-[acyl-carrier protein] + octanoyl-[acyl-carrier protein]  (intracellular)
   Genes: Bsel_1537
   KEGG R04960

41. Malonyl-CoA:[acyl-carrier-protein] S-malonyltransferase, EC 2.3.1.0, 2.3.1.39, 2.3.1.85, 2.3.1.86
   CoA + carboxyacetyl-[acyl-carrier protein] ⇌ malonyl-CoA(5-) + holo-[acyl-carrier protein]  (intracellular)
   Genes: Bsel_1709
   KEGG R01626

42. Acetyl-CoA:carbon-dioxide ligase (ADP-forming), EC 6.4.1.2
   H(+) + malonyl-CoA(5-) + ADP + phosphate ⇌ acetyl-CoA(4-) + ATP + bicarbonate  (intracellular)
   Genes: Bsel_1347 or Bsel_1348 or Bsel_2272 or Bsel_2273
   KEGG R00742

43. Palmitate:CoA ligase (AMP-forming), EC 6.2.1.12, 6.2.1.3
   diphosphate(3-) + AMP + palmitoyl-CoA ⇌ palmitate + CoA + ATP  (intracellular)
   Genes: Bsel_1391 or Bsel_1392
   KEGG R01280

Genes: Bsel_1557, Bsel_3133, Bsel_1537, Bsel_1337, Bsel_1710, Bsel_1805, Bsel_2617, Bsel_2736, Bsel_2808, Bsel_2817, Bsel_1536, Bsel_1709, Bsel_1391, Bsel_1392, Bsel_1347, Bsel_1348, Bsel_2272, Bsel_2273